Bacteroides_carvme_gapfilled_arul (Aruldoss-Immanuel/Community_model): genome-scale metabolic model of an organism or community that the file does not name
File Bacteroides_carvme_gapfilled_arul.xml in the GitHub repository Aruldoss-Immanuel/Community_model.

The model has 2266 reactions, 1488 metabolites and 828 genes. Metabolites by compartment: cytosol 933, extracellular space 285, periplasm 270.
The model file names no subsystems; reactions are grouped by the subsystem or pathway that their identifiers have in BiGG, VMH, KEGG or MetaCyc, so a group may be only a fragment of its pathway.

Subsystems (reactions, genes):
- Reactions with no subsystem: 296, 13
- Transport, Inner Membrane: 187, 67
- Transport: 132, 83
- Cofactor and Prosthetic Group Biosynthesis: 113, 95
- Transport, Outer Membrane Porin: 111, 5
- Glycerophospholipid metabolism: 108, 16
- Nucleotide Salvage Pathway: 107, 60
- Alternate Carbon Metabolism: 101, 98
- Inorganic Ion Transport and Metabolism: 60, 36
- Transport, Outer Membrane: 54, 16
- Cell Envelope Biosynthesis: 47, 27
- Nucleotide Metabolism: 38, 11
- Murein Recycling: 35, 19
- Amino Acid Metabolism: 35, 10
- PHAs Metabolism: 31, 1
- Arginine and proline metabolism: 30, 23
- Transport, extracellular: 27, 22
- Purine and Pyrimidine Biosynthesis: 26, 32
- Glycolysis / Gluconeogenesis: 26, 40
- Oxidative Phosphorylation: 25, 26
- Tyrosine, Tryptophan, and Phenylalanine Metabolism: 21, 23
- Pyrimidine metabolism: 20, 6
- Fatty Acid Metabolism: 19, 2
- Methionine Metabolism: 19, 19
- Valine, leucine, and isoleucine metabolism: 18, 11
- Pyruvate metabolism: 18, 22
- Membrane Lipid Metabolism: 17, 9
- Folate Metabolism: 17, 19
- Histidine metabolism: 16, 17
- Transport, solvent extrusion: 16, 12
- Threonine and Lysine Metabolism: 15, 15
- Iron uptake and metabolism: 15, 5
- Exchange and demand reactions: 14, 0
- Pentose phosphate pathway: 14, 17
- Cysteine Metabolism: 13, 27
- Cofactor and Prosthetic Group Metabolism: 13, 18
- Glycine and Serine Metabolism: 12, 12
- Nitrogen metabolism: 12, 10
- Purine metabolism: 11, 7
- Xenobiotic tolerance: 11, 4
- Murein Biosynthesis: 11, 10
- ATP-driven transport: 10, 6
- Butanoate metabolism: 9, 7
- Amino acids and related molecules: 9, 5
- Citric Acid Cycle: 9, 15
- Alanine and Aspartate Metabolism: 9, 14
- Lipid Metabolism: 9, 6
- Glutamate metabolism: 9, 12
- Fructose and mannose metabolism: 8, 8
- Metabolite Repair: 8, 2
- Alternate Carbon, Levulinate Metabolism: 7, 1
- Alternate Carbon and Nitrogen source, Amines and Polyamines Metabolism: 7, 1
- Fatty acid activation: 7, 2
- Central Metabolism: 6, 6
- Aromatic Compounds Degradation, B Ketoadipate pathway: 6, 1
- Transport, ABC system: 6, 3
- Secondary transporters: 6, 5
- Lipids: 6, 5
- Selenoamino acid metabolism: 6, 5
- Transport of unknown mechanism: 6, 0
- NAD Metabolism: 6, 5
- Valine, leucine and isoleucine degradation: 6, 4
- Carbohydrate Metabolism: 6, 3
- Energy Production and Conversion: 5, 4
- Fatty Acid Degradation: 5, 2
- Nucleotides: 5, 5
- Glycine, serine and threonine metabolism: 5, 4
- Stickland Reaction: 5, 3
- Phenylalanine, tyrosine and tryptophan biosynthesis: 5, 6
- Starch and sucrose metabolism: 5, 6
- Heavy Metal Tolerance: 5, 5
- Galactose metabolism: 5, 4
- Nucleotides and nucleic acids: 4, 1
- Glyoxylate Metabolism: 4, 3
- Carbohydrates and related molecules: 4, 4
- Lysine metabolism: 4, 1
- Pyrimidine catabolism: 4, 1
- Folate biosynthesis: 4, 2
- Fatty acid synthesis: 4, 5
- Xylan Metabolism: 4, 3
- Vitamins and Cofactor Biosynthesis: 4, 2
- Anaplerotic Reactions: 4, 5
- Riboflavin metabolism: 3, 3
- Methylglyoxal Metabolism: 3, 5
- Sulfur metabolism: 3, 3
- Oxidoreduction of electron transfer metabolites: 3, 6
- One carbon pool by folate: 3, 3
- Polyprenyl Metabolism: 3, 1
- TCA cycle: 3, 7
- Mannan Metabolism: 3, 1
- Benzoate degradation: 2, 1
- Pentose and glucuronate interconversions: 2, 3
- Propanoate metabolism: 2, 2
- aminophosphonate metabolism: 2, 1
- Purine metabolism (De novo): 2, 2
- Arabinogalactan biosynthesis: 2, 1
- Alanine, aspartate and glutamate metabolism: 2, 1
- Nicotinate and nicotinamide metabolism: 2, 2
- Aromatic Compound degradation: 2, 1
- ROS Detoxification: 2, 2
- Sulfite metabolism: 2, 1
- Membrane bioenergetics: 2, 1
- Glyoxylate and dicarboxylate metabolism: 2, 3
- Lysine biosynthesis: 2, 2
- Terpenoid backbone biosynthesis: 2, 1
- Glucan Metabolism: 2, 3
- Glutathione metabolism: 2, 1
- Inositol phosphate metabolism: 2, 1
- Biomass and maintenance functions: 2, 2
- Vitamin B6 metabolism: 2, 2
- Thiamine metabolism: 2, 2
- Aminosugar metabolism: 2, 3
- Alternate Carbon: 1, 1
- Pantothenate and CoA biosynthesis: 1, 1
- Ubiquinone and other terpenoid-quinone biosynthesis: 1, 1
- PHB byosynthesis: 1, 0
- Coenzymes and prosthetic groups: 1, 2
- IMP Biosynthesis: 1, 1
- Glycerolipid metabolism: 1, 2
- Redox Metabolism: 1, 1
- Other Amino Acid Metabolism: 1, 1
- Ubiquinone Biosynthesis: 1, 1
- Cofactor and Prosthetic Group Biosynthesis, Pantothenate and CoA Biosynthesis: 1, 1
- arsenate detoxification II: 1, 1
- Cell Envelope Biosynthesis, Cellulose Metabolism: 1, 1
- Carbon metabolism: 1, 0
- Energy Metabolism: 1, 1
- Phosphate and sulfur: 1, 0
- Photosynthesis: 1, 1
- Putative Transporters: 1, 1
- Photorespiration/Glyoxylate Degredation: 1, 1
- Nitrite metabolism: 1, 1
- Diffusion: 1, 0
- Fatty acid elongation: 1, 3
- Laminarine Metabolism: 1, 2
- Cofactor and Prosthetic Group Biosynthesis, Terpenoid backbone biosynthesis: 1, 1
- Cofactor biosynthesis: Folate biosynthesis: 1, 1
- beta-Alanine metabolism: 1, 1
- Respiratory chain: 1, 2
- Other: 1, 0
- Gluconeogenesis: 1, 1
- Phenylalanine metabolism: 1, 0
- Glyoxylate Biosynthesis: 1, 0
- CoA Biosynthesis: 1, 1
- Translation: 1, 2
- Pyridoxine Metabolism: 1, 1
- Raffinose Metabolism: 1, 1
- Alternate Carbon source: 1, 1
- Glycogen and sucrose metabolism: 1, 0
- Tryptophan metabolism: 1, 1
- PEP-dependent transporter: 1, 0
- Cell Wall/Membrane/Envelope Metabolism: 1, 1
- Channel-type facilitator: 1, 2

Biomass reaction Biomass reaction: 0.000223 10-Formyltetrahydrofolate + 0.513689 L-Alanine + 0.000223 S-Adenosyl-L-methionine + 0.295792 L-Arginine + 0.241055 L-Asparagine + 0.241055 L-Aspartate + 54.1248 ATP + 0.005205 Calcium + 0.005205 Chloride + 0.000576 Coenzyme A + 0.0001 Co2+ + 0.133508 CTP + 0.000709 Copper + 0.09158 L-Cysteine + 0.026166 DATP + 0.027017 DCTP + 0.027017 DGTP + 0.026166 DTTP + 0.000223 Flavin adenine dinucleotide oxidized + 0.006715 Fe2+ + 0.007808 Iron (Fe3+) + 0.26316 L-Glutamine + 0.26316 L-Glutamate + 0.612638 Glycine + 0.215096 GTP + 48.6015 H2O + 0.094738 L-Histidine + 0.290529 L-Isoleucine + 0.195193 Potassium + 0.450531 L-Leucine + 0.343161 L-Lysine + 0.153686 L-Methionine + 0.008675 Magnesium + 0.000223 5,10-Methylenetetrahydrofolate + 0.000691 Manganese + 0.0001 Menaquinol 8 + 0.001831 Nicotinamide adenine dinucleotide + 0.000447 Nicotinamide adenine dinucleotide phosphate + 0.185265 L-Phenylalanine + 0.221055 L-Proline + 0.000223 Pyridoxal 5'-phosphate + 0.000223 Riboflavin C17H20N4O6 + 0.215792 L-Serine + 0.004338 Sulfate + 0.000223 5,6,7,8-Tetrahydrofolate + 0.000223 Thiamine diphosphate + 0.253687 L-Threonine + 0.056843 L-Tryptophan + 0.137896 L-Tyrosine + 0.1 Undecaprenyl-diphospho-N-acetylmuramoyl-(N-acetylglucosamine)-L-ala-D-glu-meso-2,6-diaminopimeloyl-D-ala-D-ala + 0.144104 UTP + 0.423162 L-Valine + 0.000341 Zinc => 53.95 ADP + 53.95 H+ + 53.9457 Phosphate + 0.773903 Diphosphate